One subsystem of Path2Models BMID000000142197, a genome-scale metabolic model of Helicobacter pylori OK113: 13 reactions and 11 genes.
The model assigns no subsystems; reactions are grouped by the KEGG pathway of their KEGG reaction, so a group may be only a fragment of its pathway. Arrows are two-way because the pipeline did not curate directions.

1. D-fructose-1,6-bisphosphate D-glyceraldehyde-3-phosphate-lyase (glycerone-phosphate-forming), EC 4.1.2.13
   D-fructofuranose 1,6-bisphosphate(4-) ⇌ D-glyceraldehyde 3-phosphate + glycerone phosphate  (intracellular)
   Genes: HPOK113_0184
   KEGG R01068, R01070

2. D-glyceraldehyde-3-phosphate:NAD+ oxidoreductase (phosphorylating), EC 1.2.1.12, 1.2.1.13, 1.2.1.59
   H(+) + NADH(2-) + 3-phosphonato-D-glyceroyl phosphate(4-) ⇌ D-glyceraldehyde 3-phosphate + NAD(+) + phosphate  (intracellular)
   Genes: HPOK113_0052 or HPOK113_0928
   KEGG R01061

3. D-glyceraldehyde-3-phosphate aldose-ketose-isomerase, EC 5.3.1.1
   glycerone phosphate ⇌ D-glyceraldehyde 3-phosphate  (intracellular)
   Genes: HPOK113_0202
   KEGG R01015

4. Sedoheptulose-7-phosphate:D-glyceraldehyde-3-phosphate glycolaldehyde transferase, EC 2.2.1.1
   sedoheptulose 7-phosphate(2-) + D-glyceraldehyde 3-phosphate ⇌ D-xylulose 5-phosphate(2-) + D-ribose 5-phosphate  (intracellular)
   Genes: HPOK113_0367
   KEGG R01641

5. D-ribose-5-phosphate aldose-ketose-isomerase, EC 5.3.1.20, 5.3.1.6
   D-ribulose 5-phosphate(2-) ⇌ D-ribose 5-phosphate  (intracellular)
   Genes: HPOK113_0590
   KEGG R01056

6. D-Ribulose-5-phosphate 3-epimerase, EC 5.1.3.1
   D-xylulose 5-phosphate(2-) ⇌ D-ribulose 5-phosphate(2-)  (intracellular)
   Genes: HPOK113_1467
   KEGG R01529

7. D-Fructose 6-phosphate:D-glyceraldehyde-3-phosphate glycolaldehyde transferase, EC 2.2.1.1
   D-xylulose 5-phosphate(2-) + D-erythrose 4-phosphate(2-) ⇌ D-glyceraldehyde 3-phosphate + beta-D-fructofuranose 6-phosphate(2-)  (intracellular)
   Genes: HPOK113_0367
   KEGG R01067, R01830

8. D-glyceraldehyde-3-phosphate:NADP+ oxidoreductase (phosphorylating), EC 1.2.1.13, 1.2.1.59
   H(+) + 3-phosphonato-D-glyceroyl phosphate(4-) + NADPH ⇌ NADP(+) + D-glyceraldehyde 3-phosphate + phosphate  (intracellular)
   Genes: HPOK113_0052 or HPOK113_0928
   KEGG R01063

9. D-Fructose-1,6-bisphosphate 1-phosphohydrolase, EC 3.1.3.11
   H2O + D-fructofuranose 1,6-bisphosphate(4-) ⇌ beta-D-fructofuranose 6-phosphate(2-) + phosphate  (intracellular)
   Genes: HPOK113_1468
   KEGG R00762, R04780

10. Sedoheptulose 1,7-bisphosphate D-glyceraldehyde-3-phosphate-lyase, EC 4.1.2.-, 4.1.2.13
   D-erythrose 4-phosphate(2-) + glycerone phosphate ⇌ sedoheptulose 1,7-bisphosphate(4-)  (intracellular)
   Genes: HPOK113_0184
   KEGG R01829

11. ATP:3-phospho-D-glycerate 1-phosphotransferase, EC 2.7.2.3
   3-phosphonato-D-glyceroyl phosphate(4-) + ADP ⇌ 3-phospho-D-glycerate + ATP  (intracellular)
   Genes: HPOK113_0053
   KEGG R01512

12. L-Aspartate:2-oxoglutarate aminotransferase, EC 2.6.1.1
   oxaloacetate + L-glutamate ⇌ 2-oxoglutarate + L-aspartate(1-)  (intracellular)
   Genes: HPOK113_0685
   KEGG R00355

13. L-Alanine:2-oxoglutarate aminotransferase, EC 2.6.1.2
   pyruvate + L-glutamate ⇌ 2-oxoglutarate + L-alanine zwitterion  (intracellular)
   Genes: HPOK113_1457 or HPOK113_0685
   KEGG R00258

Genes: HPOK113_0184, HPOK113_0052, HPOK113_0928, HPOK113_0202, HPOK113_1468, HPOK113_0053, HPOK113_0367, HPOK113_0590, HPOK113_1467, HPOK113_0685, HPOK113_1457

Subsystem: Carbon fixation in photosynthetic organisms